One subsystem of Veillonella dispar ATCC 17748 (cgj-tang/MAMBO_MCMC_run), a genome-scale metabolic model of Veillonella dispar ATCC 17748: 4 reactions and 3 genes.
The model file names no subsystems; reactions are grouped by the subsystem or pathway that their identifiers have in BiGG, VMH, KEGG or MetaCyc, so a group may be only a fragment of its pathway.

- CMP-3-deoxy-D-manno-octulosonate + KDO-lipid IV(A) <=> CMP + H+ + KDO(2)-lipid IV(A) in the cytosol. 3-deoxy-D-manno-octulosonic acid transferase (EC 2.4.99.13), encoded by g.2193.peg.21.
- D-Arabinose 5-phosphate + H2O + Phosphoenolpyruvate <=> 3-Deoxy-D-manno-octulosonate 8-phosphate + phosphate in the cytosol. 3-deoxy-D-manno-octulosonic-acid 8-phosphate synthease, reversible (EC 2.5.1.55), encoded by g.2193.peg.544.
- Sedoheptulose 7-phosphate <=> D-Glycero-D-manno-heptose 7-phosphate in the cytosol. sedoheptulose 7-phosphate isomerase (reversible) (EC 5.3.1.-), encoded by Unknown.
- dTDP-4-dehydro-6-deoxy-L-mannose(2-) + H+ + NADPH <=> dTDP-L-rhamnose + NADP+ in the cytosol. dTDP-4-dehydrorhamnose reductase, reversible (EC 1.1.1.133), encoded by Unknown.

Genes: g.2193.peg.21, g.2193.peg.544, Unknown

Subsystem: Lipopolysaccharide biosynthesis